EMBL GEMs Afipia birgiae 34632: Transport
Organism: Afipia birgiae 34632
55 reactions and 68 genes.
The model file names no subsystems; reactions are grouped by the subsystem or pathway that their identifiers have in BiGG, VMH, KEGG or MetaCyc, so a group may be only a fragment of its pathway.

1. 2 Phosphoglycolate transport inout via proton symport
   H+ [extracellular space] + 2-Phosphoglycolate [extracellular space] ⇌ 2-Phosphoglycolate [cytosol] + H+ [cytosol]

2. 5 Methylthio D ribose transport inout via proton symport
   5-Methylthio-D-ribose [extracellular space] + H+ [extracellular space] ⇌ 5-Methylthio-D-ribose [cytosol] + H+ [cytosol]

3. 4 aminobenzoate extracellular to cytosol
   4-Aminobenzoate [extracellular space] ⇌ 4-Aminobenzoate [cytosol]

4. L-arabinose transport via proton symport
   L-Arabinose [extracellular space] + H+ [extracellular space] ⇌ L-Arabinose [cytosol] + H+ [cytosol]

5. Butanesulfonate transport via ABC system
   ATP [cytosol] + H2O [cytosol] + Butanesulfonate [extracellular space] → ADP [cytosol] + H+ [cytosol] + Phosphate [cytosol] + Butanesulfonate [cytosol]
   Genes: WP_019195366.1 and WP_019199527.1 and WP_082773575.1

6. Calcium transport inout via proton antiporter
   Calcium [cytosol] + H+ [extracellular space] ⇌ H+ [cytosol] + Calcium [extracellular space]
   Genes: WP_019195559.1

7. Cadminum transport out via antiport
   Cadmium [cytosol] + H+ [extracellular space] + Potassium [extracellular space] → H+ [cytosol] + Potassium [cytosol] + Cadmium [extracellular space]
   Genes: WP_040427215.1

8. Citrate transport in via Ni complex
   Citrate [extracellular space] + H+ [extracellular space] + Nickel [extracellular space] → Citrate [cytosol] + H+ [cytosol] + Nickel [cytosol]

9. Chromate transport out via proton antiport
   H+ [extracellular space] + Chromate [cytosol] → H+ [cytosol] + Chromate [extracellular space]
   Genes: WP_019200122.1

10. Copper export via ATPase, EC 3.6.3.4
   ATP [cytosol] + Cu2+ [cytosol] + H2O [cytosol] → ADP [cytosol] + H+ [cytosol] + Phosphate [cytosol] + Cu2+ [extracellular space]
   Genes: WP_040425354.1 or WP_082773453.1 or WP_084494578.1

11. Diacetyl transport out via proton antiport
   H+ [extracellular space] + Diacetyl [cytosol] → H+ [cytosol] + Diacetyl [extracellular space]

12. Dihydroxyacetone transport via facilitated diffusion
   Dihydroxyacetone [extracellular space] ⇌ Dihydroxyacetone [cytosol]

13. Dipeptide transport via ABC system  cgly
   ATP [cytosol] + H2O [cytosol] + Cys-Gly [extracellular space] → ADP [cytosol] + Cys-Gly [cytosol] + H+ [cytosol] + Phosphate [cytosol]
   Genes: WP_019197795.1 and WP_019199858.1 and WP_019199859.1 and WP_051488594.1

14. Iron (II) transport via ABC system
   ATP [cytosol] + H2O [cytosol] + Fe2+ [extracellular space] → ADP [cytosol] + Fe2+ [cytosol] + H+ [cytosol] + Phosphate [cytosol]
   Genes: WP_019199401.1

15. Iron (III) transport via ABC system, EC 3.6.3.30
   ATP [cytosol] + H2O [cytosol] + Fe3+ [extracellular space] → ADP [cytosol] + Fe3+ [cytosol] + H+ [cytosol] + Phosphate [cytosol]
   Genes: (WP_019198069.1 and WP_019199643.1 and WP_040425619.1) or (WP_019198069.1 and WP_019199643.1 and WP_040426725.1) or (WP_019199643.1 and WP_040425619.1 and WP_040426723.1) or (WP_019199643.1 and WP_040426723.1 and WP_040426725.1)

16. Iron  III  dicitrate transport via ABC system
   ATP [cytosol] + H2O [cytosol] + 2 Citrate [extracellular space] + Fe3+ [extracellular space] → ADP [cytosol] + 2 Citrate [cytosol] + Fe3+ [cytosol] + H+ [cytosol] + Phosphate [cytosol]
   Genes: WP_082773582.1

17. D-fructose transport via PEP:Pyr PTS
   Phosphoenolpyruvate [cytosol] + D-Fructose [extracellular space] → D-Fructose 1-phosphate [cytosol] + Pyruvate [cytosol]
   Genes: WP_006023259.1 or WP_019199467.1 or (WP_006023259.1 and WP_019199555.1 and WP_019199635.1)

18. Galactarate transport in via proton symport
   H+ [extracellular space] + D Galactarate [extracellular space] → H+ [cytosol] + D Galactarate [cytosol]

19. Galactitol transport via PEP:Pyr PTS
   Phosphoenolpyruvate [cytosol] + Galactitol [extracellular space] → Galactitol 1-phosphate [cytosol] + Pyruvate [cytosol]

20. D-glucose transport via ABC system, EC 3.6.3.17
   ATP [cytosol] + H2O [cytosol] + D-Glucose [extracellular space] → ADP [cytosol] + D-Glucose [cytosol] + H+ [cytosol] + Phosphate [cytosol]
   Genes: WP_019196142.1 and WP_019197708.1 and WP_019199342.1

21. Glycine transport via ABC system
   ATP [cytosol] + H2O [cytosol] + Glycine [periplasm] → ADP [cytosol] + Glycine [cytosol] + H+ [cytosol] + Phosphate [cytosol]
   Genes: WP_019197169.1 and WP_019197170.1 and WP_019197171.1 and WP_019197172.1

22. Glycine betaine transport via proton symport, reversible
   Glycine betaine [extracellular space] + H+ [extracellular space] ⇌ Glycine betaine [cytosol] + H+ [cytosol]

23. Sn-Glycerol 3-phosphate transport via ABC system, EC 3.6.3.20
   ATP [cytosol] + H2O [cytosol] + Glycerol 3-phosphate [extracellular space] → ADP [cytosol] + Glycerol 3-phosphate [cytosol] + H+ [cytosol] + Phosphate [cytosol]
   Genes: (WP_019196189.1 and WP_019196190.1 and WP_040427097.1) or (WP_019197954.1 and WP_019199343.1 and WP_019199344.1 and WP_019199345.1)

24. Glycerol-3-phosphate : phosphate antiporter
   Phosphate [cytosol] + Glycerol 3-phosphate [extracellular space] → Glycerol 3-phosphate [cytosol] + Phosphate [extracellular space]
   Genes: WP_019198046.1

25. GMP transport inout via proton symport
   GMP [extracellular space] + H+ [extracellular space] ⇌ GMP [cytosol] + H+ [cytosol]

26. Hexanesulfonate transport via ABC system
   ATP [cytosol] + H2O [cytosol] + Hexanesulfonate [extracellular space] → ADP [cytosol] + H+ [cytosol] + Phosphate [cytosol] + Hexanesulfonate [cytosol]
   Genes: WP_019195366.1 and WP_019199527.1 and WP_082773575.1

27. Mercury transport
   Hg2+ [extracellular space] ⇌ Hg2+ [cytosol]

28. L-leucine transport via ABC system
   ATP [cytosol] + H2O [cytosol] + L-Leucine [extracellular space] → ADP [cytosol] + H+ [cytosol] + L-Leucine [cytosol] + Phosphate [cytosol]
   Genes: WP_019196351.1 and WP_019196352.1 and WP_019196353.1 and WP_019196354.1 and WP_019198017.1

29. L LACt3
   L-Lactate [cytosol] + H+ [extracellular space] → H+ [cytosol] + L-Lactate [extracellular space]
   Genes: WP_019196961.1

30. L lysine transport out via proton antiport reversible
   L-Lysine [cytosol] + H+ [extracellular space] → H+ [cytosol] + L-Lysine [extracellular space]
   Genes: WP_040426713.1

31. Malate transport via diffusion (periplasm to cytosol)
   H+ [periplasm] + L-Malate [periplasm] ⇌ H+ [cytosol] + L-Malate [cytosol]

32. D-mannose transport via PEP:Pyr PTS
   Phosphoenolpyruvate [cytosol] + D-Mannose [extracellular space] → D-Mannose 6-phosphate [cytosol] + Pyruvate [cytosol]
   Genes: WP_006023259.1 and WP_019199555.1 and WP_019199635.1

33. Magnesium transport in/out via permease (no H+)
   Magnesium [extracellular space] → Magnesium [cytosol]
   Genes: WP_019195445.1

34. Manganese transport in via proton symport
   H+ [extracellular space] + Mn2+ [extracellular space] → H+ [cytosol] + Mn2+ [cytosol]
   Genes: WP_019195223.1 or WP_019196797.1

35. Methanesulfonate transport via ABC system
   ATP [cytosol] + H2O [cytosol] + Methanesulfonate [extracellular space] → ADP [cytosol] + H+ [cytosol] + Methanesulfonate [cytosol] + Phosphate [cytosol]
   Genes: WP_019195366.1 and WP_019199527.1 and WP_082773575.1

36. PACt2r
   H+ [extracellular space] + Phenylacetic acid [extracellular space] ⇌ H+ [cytosol] + Phenylacetic acid [cytosol]

37. Pdima translocase
   Phthiocerol dimycocerosate A (Mtb) [cytosol] → Phthiocerol dimycocerosate A (Mtb) [extracellular space]

38. Phosphate transport via ABC system, EC 3.6.3.27
   ATP [cytosol] + H2O [cytosol] + Phosphate [extracellular space] → ADP [cytosol] + H+ [cytosol] + 2 Phosphate [cytosol]
   Genes: WP_019197625.1 and WP_019197626.1 and WP_019197628.1 and WP_040426130.1

39. Phosphate transport in/out via three Na+ symporter
   3 Sodium [extracellular space] + Phosphate [extracellular space] → 3 Sodium [cytosol] + Phosphate [cytosol]
   Genes: WP_019196185.1

40. Putrescine transport via ABC system, EC 3.6.3.31
   ATP [cytosol] + H2O [cytosol] + Putrescine [extracellular space] → ADP [cytosol] + H+ [cytosol] + Phosphate [cytosol] + Putrescine [cytosol]
   Genes: WP_019195582.1 and WP_019195583.1 and WP_040425351.1 and WP_051488497.1

41. Agmatine/putrescine antiporter (periplasm)
   Putrescine [cytosol] + Agmatine [periplasm] ⇌ Agmatine [cytosol] + Putrescine [periplasm]
   Genes: WP_019197080.1

42. D-ribose transport via ABC system, EC 3.6.3.17
   ATP [cytosol] + H2O [cytosol] + D-Ribose [extracellular space] → ADP [cytosol] + H+ [cytosol] + Phosphate [cytosol] + D-Ribose [cytosol]
   Genes: WP_019196142.1 and WP_019197708.1 and WP_019199342.1

43. SKMt2
   H+ [extracellular space] + Shikimate [extracellular space] ⇌ H+ [cytosol] + Shikimate [cytosol]
   Genes: WP_019195264.1

44. Sulfate transport in via proton symport
   H+ [extracellular space] + Sulfate [extracellular space] → H+ [cytosol] + Sulfate [cytosol]
   Genes: WP_019195760.1 or WP_019195773.1

45. Sulfur diffusion
   Sulfur [extracellular space] ⇌ Sulfur [cytosol]
   Genes: none (spontaneous)

46. Sulfate transport via ABC system, EC 3.6.3.25
   ATP [cytosol] + H2O [cytosol] + Sulfate [extracellular space] → ADP [cytosol] + H+ [cytosol] + Phosphate [cytosol] + Sulfate [cytosol]
   Genes: WP_019199912.1 and WP_019199914.1 and WP_051488592.1 and WP_084494588.1

47. Tartrate/succinate antiporter
   Succinate [cytosol] + L-tartrate [extracellular space] ⇌ L-tartrate [cytosol] + Succinate [extracellular space]

48. Taurine transport via ABC system, EC 3.6.3.36
   ATP [cytosol] + H2O [cytosol] + Taurine [extracellular space] → ADP [cytosol] + H+ [cytosol] + Phosphate [cytosol] + Taurine [cytosol]
   Genes: WP_019195366.1 and WP_019199527.1 and WP_082773575.1

49. Trehalose  transport via ABC system
   ATP [cytosol] + H2O [cytosol] + Trehalose [extracellular space] → ADP [cytosol] + H+ [cytosol] + Phosphate [cytosol] + Trehalose [cytosol]
   Genes: WP_019196142.1 and WP_019197708.1 and WP_019199342.1

50. Thiosulfate transport via ABC system, EC 3.6.3.25
   ATP [cytosol] + H2O [cytosol] + Thiosulfate [extracellular space] → ADP [cytosol] + H+ [cytosol] + Phosphate [cytosol] + Thiosulfate [cytosol]
   Genes: (WP_019199912.1 and WP_019199914.1 and WP_051488592.1 and WP_084494588.1) or (WP_019199912.1 and WP_040427669.1 and WP_051488592.1 and WP_084494588.1)

51. Urate permease
   H+ [extracellular space] + Urate [extracellular space] ⇌ H+ [cytosol] + Urate [cytosol]
   Genes: WP_040426782.1

52. Xanthine transport in via proton symport
   H+ [extracellular space] + Xanthine [extracellular space] → H+ [cytosol] + Xanthine [cytosol]
   Genes: WP_040426782.1

53. D-xylose transport via ABC system
   ATP [cytosol] + H2O [cytosol] + D-Xylose [extracellular space] → ADP [cytosol] + H+ [cytosol] + Phosphate [cytosol] + D-Xylose [cytosol]
   Genes: WP_019196142.1 and WP_019197708.1 and WP_019199342.1

54. Citrate transport in via Zn complex
   Citrate [extracellular space] + H+ [extracellular space] + Zinc [extracellular space] → Citrate [cytosol] + H+ [cytosol] + Zinc [cytosol]

55. Zinc transport out via antiport
   Zinc [cytosol] + H+ [extracellular space] + Potassium [extracellular space] → H+ [cytosol] + Potassium [cytosol] + Zinc [extracellular space]
   Genes: WP_040427215.1

Genes: WP_019197080.1, WP_019195366.1, WP_019199527.1, WP_082773575.1, WP_019195559.1, WP_040427215.1, WP_019200122.1, WP_040425354.1, WP_082773453.1, WP_084494578.1, WP_019197795.1, WP_019199858.1, WP_019199859.1, WP_051488594.1, WP_019199401.1, WP_019198069.1, WP_019199643.1, WP_040425619.1, WP_040426725.1, WP_040426723.1, WP_082773582.1, WP_006023259.1, WP_019199467.1, WP_019199555.1, WP_019199635.1, WP_019196142.1, WP_019197708.1, WP_019199342.1, WP_019197169.1, WP_019197170.1, WP_019197171.1, WP_019197172.1, WP_019196189.1, WP_019196190.1, WP_040427097.1, WP_019197954.1, WP_019199343.1, WP_019199344.1, WP_019199345.1, WP_019198046.1, WP_019196351.1, WP_019196352.1, WP_019196353.1, WP_019196354.1, WP_019198017.1, WP_019196961.1, WP_040426713.1, WP_019195445.1, WP_019195223.1, WP_019196797.1, WP_019197625.1, WP_019197626.1, WP_019197628.1, WP_040426130.1, WP_019196185.1, WP_019195582.1, WP_019195583.1, WP_040425351.1, WP_051488497.1, WP_019195264.1, WP_019195760.1, WP_019195773.1, WP_019199912.1, WP_019199914.1, WP_051488592.1, WP_084494588.1, WP_040427669.1, WP_040426782.1